One subsystem of 1260.11 (emmamglass/ProbioticsAndWomensHealth), a genome-scale metabolic model of Finegoldia magna: 19 reactions and 23 genes.
The model file names no subsystems; reactions are grouped by the subsystem or pathway that their identifiers have in BiGG, VMH, KEGG or MetaCyc, so a group may be only a fragment of its pathway.
The model names genes by KEGG entries, such as fma:FMG_1504. These are probably homologs, not this organism's own genes.

- L-Serine <=> Dehydroalanine + H2O in the cytosol. L-Serine hydro-lyase (deaminating) (EC 4.3.1.17), encoded by fma:FMG_1504 or fma:FMG_1503.
- Mercaptopyruvate + Sulfite <=> Pyruvate + H2S2O3 in the cytosol. 3-Mercaptopyruvate:cyanide sulfurtransferase (EC 2.8.1.2), encoded by pto:PTO0951 or dej:AWY79_05125 or ipo:Ilyop_2771.
- L-Cystine + H2O <=> Thiocysteine + NH3 + Pyruvate in the cytosol. L-Cystine L-Cysteine-Lyase (Deaminating) (EC 4.4.1.1, 4.4.1.8), encoded by fno:Fnod_0217 or fma:FMG_1465.
- (2R)-2-azaniumyl-4-{[(2R)-2-azaniumyl-2-carboxylatoethyl]sulfanyl}butanoate + H2O => NH3 + Pyruvate + Homocysteine in the cytosol. Beta-cystathionase (EC 4.4.1.8), encoded by fno:Fnod_0217 or fma:FMG_1465.
- 5-Methyltetrahydropteroyltri-L-glutamate + Homocysteine => Tetrahydropteroyltri-L-glutamate + L-Methionine in the cytosol. 5-Methyltetrahydropteroyltriglutamate---Homocysteine S-Methyltransferase (EC 2.1.1.14), encoded by fma:FMG_1311 or fma:FMG_0388.
- H2O + ATP + L-Methionine => Phosphate + PPi + S-Adenosyl-L-methionine + H+ in the cytosol. Methionine Adenosyltransferase (EC 2.5.1.6), encoded by fma:FMG_1158.
- DNA cytosine + S-Adenosyl-L-methionine <=> DNA 5-methylcytosine + S-Adenosyl-homocysteine + H+ in the cytosol. DNA (cytosine-5-)-methyltransferase (EC 2.1.1.37), encoded by aarg:Aargi30884_20100 or spi:MGAS10750_Spy1697 or blau:DQQ01_14690 or dsw:QR90_05065.
- H2O + S-Adenosyl-homocysteine <=> S-Ribosylhomocysteine + Adenine in the cytosol. S-Adenosyl-L-homocysteine homocysteinylribohydrolase (EC 3.2.2.9), encoded by fma:FMG_1222.
- 5-Methylthioadenosine + H2O <=> 5-Methylthio-D-ribose + Adenine in the cytosol. 5'-methylthioadenosine nucleosidase (EC 3.2.2.16, 3.2.2.9), encoded by fma:FMG_1222.
- methylthioribose-1-phosphate + Adenine => Phosphate + 5-Methylthioadenosine in the cytosol. S-Methyl-5'-Thioadenosine:Phosphate S-Methyl-5-Thio-Alpha-D-Ribosyl-Transferase (EC 2.4.2.28), encoded by thef:E1B22_09150.
- S-Ribosylhomocysteine => N-(3-Oxododecanoyl)homoserine lactone + Homocysteine in the cytosol. S-(5-deoxy-D-ribos-5-yl)-L-homocysteine homocysteine-lyase[(4S)-4,5-dihydroxypentan-2,3-dione-forming] (EC 4.4.1.21), encoded by fma:FMG_0716.
- 5-Methyltetrahydrofolate + Homocysteine <=> L-Methionine + Tetrahydrofolate in the cytosol. 5-Methyltetrahydrofolate:L-homocysteine S-methyltransferase (EC 2.1.1.13), encoded by daa:AKL17_2636.
- Acetyl-CoA + L-Serine <=> CoA + O-Acetyl-L-serine in the cytosol. Serine Acetyltransferase (EC 2.3.1.30), encoded by phar:NCTC13077_01220.
- H2S + O-Acetyl-L-serine => Acetate + L-Cysteine in the cytosol. Cysteine Synthase (EC 2.5.1.47, 2.5.1.65), encoded by phar:NCTC13077_01219.
- H2O + L-Cysteine => NH3 + Pyruvate + H+ + H2S in the cytosol. L-Cysteine Hydrogen-Sulfide-Lyase (Deaminating; Pyruvate-Forming) (EC 4.1.99.1, 4.4.1.1, 4.4.1.28), encoded by mfs:MFS40622_1642 or fno:Fnod_0217 or fma:FMG_1465.
- H2S + O-Acetyl-L-homoserine => Homocysteine + Acetate in the cytosol. O-Acetyl-L-Homoserine:Hydrogen Sulfide S-(3-Amino-3-Carboxypropyl)Transferase (EC 2.5.1.49, 4.2.99.10), encoded by gfe:Gferi_06120.
- L-Glutamate + Mercaptopyruvate <=> 2-Oxoglutarate + L-Cysteine in the cytosol. CGT (EC 2.6.1.1, 2.6.1.3), encoded by fma:FMG_0750.
- L-Cysteate + 2-Oxoglutarate <=> 3-Sulfopyruvate + L-Glutamate in the cytosol. L-Cysteate:2-oxoglutarate aminotransferase (EC 2.6.1.1), encoded by fma:FMG_0750.
- 3-Sulfinoalanine + 2-Oxoglutarate <=> 3-Sulfinopyruvate + L-Glutamate in the cytosol. 3-Sulfino-L-Alanine:2-Oxoglutarate Aminotransferase (EC 2.6.1.1), encoded by fma:FMG_0750.

Subsystem: Cysteine and methionine metabolism